Cysteine Metabolism in an organism or community that the file does not name
Subsystem of NP_bin_45_pep (JianfengLiu1/Biohydrogen_GEMs_iMeta), a genome-scale metabolic model of an organism or community that the file does not name. It holds 5 reactions and 8 genes.
The model file names no subsystems; reactions are grouped by the subsystem or pathway that their identifiers have in BiGG, VMH, KEGG or MetaCyc, so a group may be only a fragment of its pathway.

1. 3-sulfino-alanine transaminase (irreversible), EC 2.6.1.1
   3-Sulfino-L-alanine + 2-Oxoglutarate + H+ <=> 3-Sulfinopyruvate + L-Glutamate  (cytosol)

2. Alanyl aminopeptidase (cys-gly), EC 3.4.11.1, 3.4.11.2, 3.4.11.23, 3.4.13.-, 3.4.13.18
   Cys Gly + H2O => L-Cysteine + Glycine  (cytosol)
   Genes: NP_bin_45_GM000987 or NP_bin_45_GM001768 or (NP_bin_45_GM000146 and NP_bin_45_GM000681 and NP_bin_45_GM002052)

3. ASPA2
   3-Sulfino-L-alanine + 2-Oxoglutarate + H+ => 3-Sulfinopyruvate + L-Glutamate  (cytosol)
   Genes: NP_bin_45_GM001555

4. Serine O-acetyltransferase, EC 2.3.1.30
   Acetyl-CoA + L-Serine <=> O-Acetyl-L-serine + CoA  (cytosol)
   Genes: NP_bin_45_GM000031

5. Cysteine synthase, EC 2.5.1.47, 2.5.1.65
   O-Acetyl-L-serine + Hydrogen sulfide => Acetate + L-Cysteine + H+  (cytosol)
   Genes: NP_bin_45_GM000032

Genes: NP_bin_45_GM000987, NP_bin_45_GM001768, NP_bin_45_GM000146, NP_bin_45_GM000681, NP_bin_45_GM002052, NP_bin_45_GM001555, NP_bin_45_GM000032, NP_bin_45_GM000031